AGORA 1.03 Clostridium spiroforme DSM 1552: Purine synthesis
Organism: Clostridium spiroforme DSM 1552
11 reactions and 10 genes.

1. adenylsuccinate lyase, EC 4.3.2.2
   N6-(1,2-Dicarboxyethyl)-AMP <-> AMP + Fumarate  (cytosol)
   Genes: 428126.7.peg.1044

2. adenylosuccinate lyase, EC 4.3.2.2
   (S)-2-[5-Amino-1-(5-phospho-D-ribosyl)imidazole-4-carboxamido]succinate <-> 5-Amino-1-(5-Phospho-D-ribosyl)imidazole-4-carboxamide + Fumarate  (cytosol)
   Genes: 428126.7.peg.1044

3. Phosphoribosylaminoimidazolecarboxamide Formyltransferase, EC 2.1.2.3
   10-Formyltetrahydrofolate + 5-Amino-1-(5-Phospho-D-ribosyl)imidazole-4-carboxamide <-> 5-Formamido-1-(5-phospho-D-ribosyl)imidazole-4-carboxamide + 5,6,7,8-Tetrahydrofolate  (cytosol)
   Genes: 428126.7.peg.1041

4. IMP Cyclohydrolase, EC 2.1.2.3, 3.5.4.10
   H2O + IMP <-> 5-Formamido-1-(5-phospho-D-ribosyl)imidazole-4-carboxamide  (cytosol)
   Genes: 428126.7.peg.1041

5. Glutamine Phosphoribosyldiphosphate Amidotransferase, EC 2.4.2.14
   L-glutamine + H2O + 5-Phospho-alpha-D-ribose 1-diphosphate -> L-glutamate(1-) + Diphosphate + 5-Phospho-beta-D-ribosylamine  (cytosol)
   Genes: 428126.7.peg.1316 or 428126.7.peg.1925

6. phosphoribosylglycinamide synthetase
   ATP + Glycine + 5-Phospho-beta-D-ribosylamine -> ADP + N1-(5-Phospho-D-ribosyl)glycinamide + H+ + phosphate  (cytosol)
   Genes: 428126.7.peg.1042

7. phosphoribosylglycinamide formyltransferase, irreversible
   10-Formyltetrahydrofolate + N1-(5-Phospho-D-ribosyl)glycinamide -> N2-Formyl-N1-(5-phospho-D-ribosyl)glycinamide + H+ + 5,6,7,8-Tetrahydrofolate  (cytosol)
   Genes: 428126.7.peg.1040

8. Phosphoribosylformylglycinamidine Synthase, EC 6.3.5.3
   ATP + N2-Formyl-N1-(5-phospho-D-ribosyl)glycinamide + L-glutamine + H2O -> ADP + 2-(Formamido)-N1-(5-phospho-D-ribosyl)acetamidine + L-glutamate(1-) + H+ + phosphate  (cytosol)
   Genes: 428126.7.peg.1043

9. phosphoribosylaminoimidazole synthase, EC 6.3.3.1
   ATP + 2-(Formamido)-N1-(5-phospho-D-ribosyl)acetamidine -> ADP + 5-amino-1-(5-phospho-D-ribosyl)imidazole + 2 H+ + phosphate  (cytosol)
   Genes: 428126.7.peg.1039

10. Phosphoribosylaminoimidazole carboxylase
   5-amino-1-(5-phospho-D-ribosyl)imidazole + ATP + Bicarbonate -> 5-amino-1-(5-phospho-D-ribosyl)imidazole-4-carboxylate + ADP + H+ + phosphate  (cytosol)
   Genes: 428126.7.peg.1037

11. phosphoribosylaminoimidazolesuccinocarboxamide synthase, EC 6.3.2.6
   5-amino-1-(5-phospho-D-ribosyl)imidazole-4-carboxylate + L-aspartate(1-) + ATP -> (S)-2-[5-Amino-1-(5-phospho-D-ribosyl)imidazole-4-carboxamido]succinate + ADP + H+ + phosphate  (cytosol)
   Genes: 428126.7.peg.1038